One subsystem of The Consensus Genome-Scale Metabolic Model of Yeast (hongzhonglu/digital_cell_course), a genome-scale metabolic model of Saccharomyces cerevisiae S288C: 15 reactions and 18 genes.

- CMP + H2O → cytidine + phosphate in the cytoplasm. 5'-nucleotidase (CMP) (EC 3.1.3.-), encoded by PHM8 or SDT1. PMID 11934891, 23670538.
- H2O + UMP → phosphate + uridine in the cytoplasm. 5'-nucleotidase (UMP) (EC 3.1.3.-), encoded by PHM8 or SDT1. PMID 11934891, 23670538.
- H2O + NAD → AMP + 2 H+ + NMN in the peroxisome. NAD diphosphatase (EC 3.6.1.22), encoded by NPY1.
- H2O + NAD → ADP-ribose + H+ + nicotinamide in the nucleus. NAD nucleosidase nuclear (EC 3.5.1.-), encoded by SIR2 or HST4 or HST1 or HST3 or HST2. PMID 17482543.
- ATP + NADH → ADP + H+ + NADPH in the cytoplasm. NADH kinase (EC 2.7.1.23, 2.7.1.86), encoded by YEF1 or UTR1. PMID 15978040.
- ATP + H+ + nicotinate + PRPP → ADP + diphosphate + nicotinic acid D-ribonucleotide + phosphate in the mitochondrion. NAPRtase (EC 6.3.4.21), encoded by NPT1.
- H2O + nicotinamide → ammonium + nicotinate in the cytoplasm. nicotinamidase (EC 3.5.1.19), encoded by PNC1.
- ATP + H+ + nicotinate + PRPP → ADP + diphosphate + nicotinic acid D-ribonucleotide + phosphate in the cytoplasm. NAPRtase (EC 6.3.4.21), encoded by NPT1.
- ATP + H+ + nicotinic acid D-ribonucleotide → deamido-NAD(+) + diphosphate in the cytoplasm. nicotinate-nucleotide adenylyltransferase (EC 2.7.7.1, 2.7.7.18), encoded by NMA2 or NMA1. PMID 15078171.
- ATP + deamido-NAD(+) + H2O + L-glutamine → AMP + diphosphate + H+ + L-glutamate + NAD in the cytoplasm. NAD synthase (EC 6.3.5.1), encoded by QNS1. PMID 12771147.
- nicotinamide + S-adenosyl-L-methionine → 1-methylnicotinamide + S-adenosyl-L-homocysteine in the cytoplasm. nicotinamide N-methyltransferase (EC 2.1.1.-), encoded by NNT1. PMID 12736687.
- ATP + H+ + NMN → diphosphate + NAD in the cytoplasm. nicotinamide-nucleotide adenylyltransferase (EC 2.7.7.1, 2.7.7.18), encoded by POF1 or NMA1. PMID 15078171.
- ATP + H+ + NMN → diphosphate + NAD in the nucleus. nicotinamide-nucleotide adenylyltransferase (EC 2.7.7.1, 2.7.7.18), encoded by NMA2 or NMA1. PMID 15078171.
- 2 H+ + PRPP + quinolinate → CO2 + diphosphate + nicotinic acid D-ribonucleotide in the cytoplasm. nicotinate-nucleotide diphosphorylase (carboxylating) (EC 2.4.2.19), encoded by BNA6.
- H2O + deamido-NAD(+) → AMP + 2 H+ + nicotinic acid D-ribonucleotide in the peroxisome. deamino-NAD diphosphatase (EC 3.6.1.22), encoded by NPY1. New rxns from databases curation (PR #304)

Subsystem: Nicotinate and nicotinamide metabolism